46228.0 (lanl/friendlyNets): Riboflavin metabolism
Organism: [Ruminococcus] lactaris
3 reactions and 2 genes.
The model file names no subsystems; reactions are grouped by the subsystem or pathway that their identifiers have in BiGG, VMH, KEGG or MetaCyc, so a group may be only a fragment of its pathway.

reaction | equation | compartment | EC | gene rule | PMID
pyrimidine phosphatase | 5-Amino-6--5-phosphoribitylaminouracil + H2O -> 4--1-D-Ribitylamino-5-aminouracil + Phosphate | cytosol | 3.1.3.-, 3.1.3.104 | WP_118213210.1 | -
ATP:riboflavin 5'-phosphotransferase | Riboflavin + ATP -> FMN + ADP + H+ | cytosol | 2.7.1.26 | WP_226978929.1 | -
ATP:FMN adenylyltransferase | ATP + FMN -> FAD + PPi | cytosol | 2.7.7.2 | WP_226978929.1 | -

Genes: WP_118213210.1, WP_226978929.1